One subsystem of Path2Models BMID000000140741, a genome-scale metabolic model of Dehalococcoides sp. (strain CBDB1): 3 reactions and 6 genes.
The model assigns no subsystems; reactions are grouped by the KEGG pathway of their KEGG reaction, so a group may be only a fragment of its pathway. Arrows are two-way because the pipeline did not curate directions.

- H(+) + beta-D-glucose 6-phosphate(2-) + ADP <-> ATP + D-glucopyranose in the intracellular. ATP:D-glucose 6-phosphotransferase (EC 2.7.1.1, 2.7.1.2), encoded by cbdb_A63. KEGG R00299.
- beta-D-glucose 6-phosphate(2-) <-> 1D-myo-inositol 3-phosphate(2-) in the intracellular. 1D-myo-inositol-3-phosphate lyase (isomerizing) (EC 5.5.1.4), encoded by cbdb_A943 or MetaCyc_GJXW_817_MONOMER. KEGG R07324.
- H(+) + diphosphate(3-) + dTDP-alpha-D-glucose <-> H(+) + dTTP(3-) + alpha-D-glucose 1-phosphate(2-) in the intracellular. dTTP:alpha-D-glucose-1-phosphate thymidylyltransferase (EC 2.7.7.24, 2.7.7.33), encoded by cbdb_A500 or MetaCyc_GJXW_422_MONOMER or MetaCyc_GJXW_423_MONOMER. KEGG R02328.

Subsystem: Streptomycin biosynthesis